iJN678_acetate_mutant (SBGlab/PROMICON): Fructose and mannose metabolism
Organism: an organism or community that the file does not name
3 reactions and 5 genes.
The model file names no subsystems; reactions are grouped by the subsystem or pathway that their identifiers have in BiGG, VMH, KEGG or MetaCyc, so a group may be only a fragment of its pathway.

1. GDP-L-fucose synthase, EC 1.1.1.271
   H+ + NADPH + GDP-4-dehydro-6-deoxy-D-mannose => NADP+ + GDP-L-fucose  (cytosol)
   Genes: SGL_RS01900

2. D Fructose 1 phosphate D glyceraldehyde 3 phosphate lyase, EC 4.1.2.13
   D-Fructose 1-phosphate <=> D-Glyceraldehyde + Dihydroxyacetone phosphate  (cytosol)
   Genes: SGL_RS13385 or SGL_RS11345

3. Mannose 1 phosphate guanylyltransferase, EC 2.7.7.13
   H+ + GTP + D-Mannose 1-phosphate => Diphosphate + GDP-D-mannose  (cytosol)
   Genes: SGL_RS17400 or SGL_RS11220